ubiquinol-8 biosynthesis (eukaryotic) in Lachnospiraceae bacterium XBD2001
Subsystem of 1520820.0 (lanl/friendlyNets), a genome-scale metabolic model of Lachnospiraceae bacterium XBD2001. It holds 3 reactions.
The model file names no subsystems; reactions are grouped by the subsystem or pathway that their identifiers have in BiGG, VMH, KEGG or MetaCyc, so a group may be only a fragment of its pathway.

1. RXN-9277 (rxn25474_c0), EC 1.14.13.-
   NADPH + O2 + H+ + 3-Octaprenyl-4-hydroxybenzoate -> 3,4-dihydroxy-5-all-trans-octaprenylbenzoate + H2O + NADP  (cytosol)

2. 3-octaprenyl-4,5-dihydroxybenzoate methyltransferase (rxn22114_c0), EC 2.1.1.114
   S-Adenosyl-L-methionine + 3,4-dihydroxy-5-all-trans-octaprenylbenzoate -> S-Adenosyl-homocysteine + H+ + 3-(3,7,11,15,19,23-octamethyltetracosa-2,6,10,14,18,22-hexaenyl) -4-hydroxy-5-methoxy-benzoic acid  (cytosol)

3. RXN-9283 (rxn25479_c0), EC 4.1.1.-
   3-(3,7,11,15,19,23-octamethyltetracosa-2,6,10,14,18,22-hexaenyl) -4-hydroxy-5-methoxy-benzoic acid + H+ -> CO2 + 2-Octaprenyl-6-methoxyphenol  (cytosol)